# Cardiolipin Biosynthesis CL(18:2(9Z,12Z)/18:2(9Z,12Z)/22:5(4Z,7Z,10Z,13Z,16Z)/18:1(9Z)) (SMP0029426, PW030303)

Organism: Homo sapiens
Category: Metabolic

## Description
Cardiolipin (CL) is an important component of the inner mitochondrial membrane where it constitutes about 20% of the total lipid composition. It is essential for the optimal function of numerous enzymes that are involved in mitochondrial energy metabolism. (Wikipedia) Cardiolipin biosynthesis occurs mainly in the mitochondria, but there also exists an alternative synthesis route for CDP-diacylglycerol that takes place in the endoplasmic reticulum. This second route may supplement this pathway. All membrane-localized enzymes are coloured dark green in the image. First, dihydroxyacetone phosphate (or glycerone phosphate) from glycolysis is used by the cytosolic enzyme glycerol-3-phosphate dehydrogenase [NAD(+)] to synthesize sn-glycerol 3-phosphate. Second, the mitochondrial outer membrane enzyme glycerol-3-phosphate acyltransferase esterifies an acyl-group to the sn-1 position of sn-glycerol 3-phosphate to form 1-acyl-sn-glycerol 3-phosphate (lysophosphatidic acid or LPA). Third, the enzyme 1-acyl-sn-glycerol-3-phosphate acyltransferase converts LPA into phosphatidic acid (PA or 1,2-diacyl-sn-glycerol 3-phosphate) by esterifying an acyl-group to the sn-2 position of the glycerol backbone. PA is then transferred to the inner mitochondrial membrane to continue cardiolipin synthesis. Fourth, magnesium-dependent phosphatidate cytidylyltransferase catalyzes the conversion of PA into CDP-diacylglycerol. Fifth, CDP-diacylglycerol--glycerol-3-phosphate 3-phosphatidyltransferase synthesizes phosphatidylglycerophosphate (PGP). Sixth, phosphatidylglycerophosphatase and protein-tyrosine phosphatase dephosphorylates PGP to form phosphatidylglycerol (PG). Last, cardiolipin synthase catalyzes the synthesis of cardiolipin by transferring a phosphatidyl group from a second CDP-diacylglycerol to PG. It requires a divalent metal cation cofactor.

## Proteins
Phosphatidate cytidylyltransferase 2 (CDS2, O95674); Cardiolipin synthase (CRLS1, Q9UJA2); CDP-diacylglycerol--glycerol-3-phosphate 3-phosphatidyltransferase, mitochondrial (PGS1, Q32NB8); Glycerol-3-phosphate acyltransferase 1, mitochondrial (GPAM, Q9HCL2); Glycerol-3-phosphate dehydrogenase [NAD(+)], cytoplasmic (GPD1, P21695); Phosphatidylglycerophosphatase and protein-tyrosine phosphatase 1 (PTPMT1, Q8WUK0); 1-acyl-sn-glycerol-3-phosphate acyltransferase epsilon (AGPAT5, Q9NUQ2)

## Metabolites
CDP-DG(18:2(9Z,12Z)/18:2(9Z,12Z)); CDP-DG(22:5(4Z,7Z,10Z,13Z,16Z)/18:1(9Z)); CL(18:2(9Z,12Z)/18:2(9Z,12Z)/22:5(4Z,7Z,10Z,13Z,16Z)/18:1(9Z)); Coenzyme A; Cytidine monophosphate; Cytidine triphosphate; Dihydroxyacetone phosphate; Glycerol 3-phosphate; Hydrogen Ion; LPA(18:2(9Z,12Z)/0:0); Linoleoyl-CoA; NAD; NADH; PA(18:2(9Z,12Z)/18:2(9Z,12Z)); PG(18:2(9Z,12Z)/18:2(9Z,12Z)); PGP(18:2(9Z,12Z)/18:2(9Z,12Z)); Phosphate; Pyrophosphate; Water

## Steps
1. NADH + Dihydroxyacetone phosphate + Hydrogen Ion => NAD + Glycerol 3-phosphate; catalysed by Glycerol-3-phosphate dehydrogenase [NAD(+)], cytoplasmic (GPD1)
2. Linoleoyl-CoA + Glycerol 3-phosphate => Coenzyme A + LPA(18:2(9Z,12Z)/0:0); catalysed by Glycerol-3-phosphate acyltransferase 1, mitochondrial (GPAM)
3. Linoleoyl-CoA + LPA(18:2(9Z,12Z)/0:0) => Coenzyme A + PA(18:2(9Z,12Z)/18:2(9Z,12Z)); catalysed by 1-acyl-sn-glycerol-3-phosphate acyltransferase epsilon (AGPAT5)
4. Cytidine triphosphate + PA(18:2(9Z,12Z)/18:2(9Z,12Z)) => CDP-DG(18:2(9Z,12Z)/18:2(9Z,12Z)) + Pyrophosphate; catalysed by Phosphatidate cytidylyltransferase 2 (CDS2); EC 2.7.7.41
5. CDP-DG(18:2(9Z,12Z)/18:2(9Z,12Z)) + Glycerol 3-phosphate => Cytidine monophosphate + PGP(18:2(9Z,12Z)/18:2(9Z,12Z)); catalysed by CDP-diacylglycerol--glycerol-3-phosphate 3-phosphatidyltransferase, mitochondrial (PGS1); EC 2.7.8.5
6. Water + PGP(18:2(9Z,12Z)/18:2(9Z,12Z)) => Phosphate + PG(18:2(9Z,12Z)/18:2(9Z,12Z)); catalysed by Phosphatidylglycerophosphatase and protein-tyrosine phosphatase 1 (PTPMT1)
7. CDP-DG(22:5(4Z,7Z,10Z,13Z,16Z)/18:1(9Z)) + PG(18:2(9Z,12Z)/18:2(9Z,12Z)) => Cytidine monophosphate + CL(18:2(9Z,12Z)/18:2(9Z,12Z)/22:5(4Z,7Z,10Z,13Z,16Z)/18:1(9Z)); catalysed by Cardiolipin synthase (CRLS1)

## Linked pathways
Glycolysis via Dihydroxyacetone phosphate

## References
PMID 16678169, PMID 21173190, PMID 22409430, PMID 18238778, PMID 16460752, PMID 24549054, PMID 7772607, PMID 14702039, PMID 17974005